Retinol metabolism in Homo sapiens
Subsystem of SR (SysBioChalmers/EnzymeConstrained_humanModels), a genome-scale metabolic model of Homo sapiens. It holds 47 reactions and 25 genes.

1. NADP-Retinol Dehydrogenase (HMR_6632), EC 1.1.1.300
   NADP+ + retinol -> H+ + NADPH + retinal  (endoplasmic reticulum)
   Genes: RDH11 or RDH10

2. Retinal:NAD+ Oxidoreductase (HMR_6647), EC 1.2.1.36
   H2O + NAD+ + retinal -> 2 H+ + NADH + retinoate  (endoplasmic reticulum)
   Genes: ALDH1A1

3. HMR_6658, EC 1.14.14.1
   H+ + NADPH + O2 + retinoate -> 18-hydroxy-all-trans-retinoate + H2O + NADP+  (endoplasmic reticulum)
   Genes: CYP2D6 or CYP3A5 or CYP2E1 or CYP2J2 or CYP1B1
   Evidence: PMID 12091498, 10823918

4. HMR_6660
   9-cis-retinoate <-> retinoate  (endoplasmic reticulum)
   Evidence: PMID 9647871

5. HMR_6674, EC 1.2.1.36
   13-cis-retinal + H2O + NAD+ <-> 2 H+ + NADH + retinoate  (endoplasmic reticulum)
   Genes: ALDH1A1
   Evidence: PMID 10559215

6. HMR_6701, EC 1.14.-.-
   H+ + NADPH + O2 + retinoate -> 4-hydroxy-all-trans-retinoate + H2O + NADP+  (endoplasmic reticulum)
   Genes: CYP26A1

7. HMR_6703, EC 1.14.-.-
   4-hydroxy-all-trans-retinoate + H+ + NADPH + O2 -> 4-oxo-all-trans-retinoate + 2 H2O + NADP+  (endoplasmic reticulum)
   Genes: CYP26B1

8. HMR_6649, EC 1.14.14.1
   H+ + NADPH + O2 + retinal -> 4-OH-retinal + H2O + NADP+  (endoplasmic reticulum)
   Genes: CYP1A2
   Evidence: PMID 9647871

9. Alcohol Dehydrogenase (HMR_6633), EC 1.1.1.1, 1.1.1.105
   NAD+ + retinol -> H+ + NADH + retinal  (endoplasmic reticulum)
   Genes: HSD17B6 or RDH5 or ADH5

10. HMR_6636, EC 3.1.1.1, 3.1.1.3
   H2O + retinyl-ester -> H+ + retinol + fatty acid pool  (cytosol)
   Genes: DAGLB or CEL or CES3 or CES2 or PNPLA2

11. HMR_6630, EC 1.1.1.300
   NADP+ + retinol -> H+ + NADPH + retinal  (cytosol)
   Genes: RDH11 or RDH10

12. HMR_6646, EC 1.2.1.36
   H2O + NAD+ + retinal -> 2 H+ + NADH + retinoate  (cytosol)
   Genes: ALDH1A1

13. HMR_6657, EC 1.14.14.1
   H+ + NADPH + O2 + retinoate -> 18-hydroxy-all-trans-retinoate + H2O + NADP+  (cytosol)
   Genes: CYP2D6 or CYP3A5 or CYP2E1 or CYP2J2 or CYP1B1
   Evidence: PMID 12091498, 10823918

14. HMR_6659
   9-cis-retinoate <-> retinoate  (cytosol)
   Evidence: PMID 9647871

15. HMR_6661
   13-cis-retinoate <-> retinoate  (cytosol)
   Genes: GSTM1
   Evidence: PMID 9647871

16. HMR_6700, EC 1.14.-.-
   H+ + NADPH + O2 + retinoate -> 4-hydroxy-all-trans-retinoate + H2O + NADP+  (cytosol)
   Genes: CYP26A1

17. HMR_6702, EC 1.14.-.-
   4-hydroxy-all-trans-retinoate + H+ + NADPH + O2 -> 4-oxo-all-trans-retinoate + 2 H2O + NADP+  (cytosol)
   Genes: CYP26B1

18. HMR_8698
   2 H+ + NADPH + retinoate <-> H2O + NADP+ + retinal  (cytosol)

19. HMR_6651
   retinal -> 11-cis-retinal  (cytosol)
   Genes: RBP2

20. HMR_6638, EC 1.1.1.105
   11-cis-retinal + H+ + NADH <-> 11-cis-retinol + NAD+  (cytosol)
   Genes: HSD17B6 or RDH5 or RDH16 or DHRS4 or DHRS4L2

21. HMR_8709, EC 1.1.1.105
   11-cis-retinal + H+ + NADPH <-> 11-cis-retinol + NADP+  (cytosol)
   Genes: HSD17B6 or RDH5 or RDH16 or DHRS4 or DHRS4L2

22. HMR_6690
   APE + H+ + H2O <-> PE-LD pool + retinal  (cytosol)

23. HMR_6691
   A2PE-H2 + H2O <-> APE + H+ + retinal  (cytosol)

24. HMR_8702
   9-cis-retinal <-> retinal  (cytosol)

25. HMR_8700
   H+ + NADPH + O2 + retinoate -> 4-hydroxyretinoic acid + H2O + NADP+  (cytosol)
   Genes: CYP2J2

26. HMR_6631, EC 1.1.1.1, 1.1.1.105
   NAD+ + retinol -> H+ + NADH + retinal  (cytosol)
   Genes: HSD17B6 or RDH5 or ADH5

27. HMR_6634, EC 1.14.-.-
   NADPH + O2 + retinol -> 4-oxoretinol + H+ + H2O + NADP+  (cytosol)
   Genes: CYP26A1

28. HMR_6641, EC 1.14.-.-
   H+ + NADPH + O2 + retinol -> 4-hydroxyvitamin A1 + H2O + NADP+  (cytosol)
   Genes: CYP26B1
   Evidence: PMID 9581846

29. HMR_6642, EC 1.14.-.-
   H+ + NADPH + O2 + retinol -> 4-hydroxyvitamin A1 + H2O + NADP+  (endoplasmic reticulum)
   Genes: CYP26B1
   Evidence: PMID 9581846

30. HMR_6644, EC 1.1.1.105
   9-cis-retinal + H+ + NADH <-> 9-cis-retinol + NAD+  (cytosol)
   Genes: HSD17B6 or RDH5 or RDH16 or DHRS4 or DHRS4L2

31. HMR_6652, EC 1.2.1.36
   9-cis-retinal + H2O + NAD+ <-> 9-cis-retinoate + 2 H+ + NADH  (endoplasmic reticulum)
   Genes: ALDH1A1
   Evidence: PMID 11007799, 11279029, 10559215

32. HMR_6665, EC 1.14.-.-
   9-cis-retinoate + NADPH + O2 -> 4-oxo-9-cis-retinoate + H+ + H2O + NADP+  (endoplasmic reticulum)
   Genes: CYP26B1
   Evidence: PMID 12091498, 10823918

33. HMR_6669, EC 2.4.1.17
   4-oxo-9-cis-retinoate + UDP-glucuronate -> 4-oxo-9-cis-retinoyl-beta-glucuronide + UDP  (endoplasmic reticulum)
   Genes: UGT2B10
   Evidence: PMID 8295481

34. HMR_6654, EC 1.14.14.1
   9-cis-retinal + H+ + NADPH + O2 -> 4-OH-9-cis-retinal + H2O + NADP+  (endoplasmic reticulum)
   Genes: CYP1A2
   Evidence: PMID 9647871

35. HMR_6656, EC 1.14.14.1
   4-OH-9-cis-retinal + H+ + NADPH + O2 -> 4-oxo-9-cis-retinal + 2 H2O + NADP+  (endoplasmic reticulum)
   Genes: CYP1A2

36. HMR_6655, EC 1.14.14.1
   4-OH-9-cis-retinal + H+ + NADPH + O2 -> 4-oxo-9-cis-retinal + 2 H2O + NADP+  (cytosol)
   Genes: CYP1A2

37. HMR_6664, EC 1.14.-.-
   9-cis-retinoate + NADPH + O2 -> 4-oxo-9-cis-retinoate + H+ + H2O + NADP+  (cytosol)
   Genes: CYP26B1
   Evidence: PMID 12091498, 10823918

38. HMR_6668, EC 2.4.1.17
   4-oxo-9-cis-retinoate + UDP-glucuronate <-> 4-oxo-9-cis-retinoyl-beta-glucuronide + UDP  (cytosol)
   Genes: UGT2B10
   Evidence: PMID 8295481

39. HMR_6675, EC 1.2.1.36
   13-cis-retinal + H2O + NAD+ <-> 13-cis-retinoate + 2 H+ + NADH  (cytosol)
   Genes: ALDH1A1
   Evidence: PMID 10559215, 11007799

40. HMR_6687, EC 1.14.-.-
   13-cis-retinoate + H+ + NADPH + O2 -> 5,8-epoxy-13-cis-retinoate + H2O + NADP+  (cytosol)
   Genes: CYP26B1
   Evidence: PMID 11221542

41. HMR_6676, EC 1.2.1.36
   13-cis-retinal + H2O + NAD+ <-> 13-cis-retinoate + 2 H+ + NADH  (endoplasmic reticulum)
   Genes: ALDH1A1
   Evidence: PMID 10559215, 11007799

42. HMR_6682, EC 1.14.-.-
   13-cis-retinoate + H+ + NADPH + O2 -> 4-oxo-13-cis-retinoate + H2O + NADP+  (endoplasmic reticulum)
   Genes: CYP26B1
   Evidence: PMID 12091498, 10823918

43. HMR_6677, EC 1.14.-.-
   13-cis-retinal + H+ + NADPH + O2 -> 4-OH-13-cis-retinal + H2O + NADP+  (cytosol)
   Genes: CYP26A1
   Evidence: PMID 9647871

44. HMR_6678, EC 1.14.-.-
   13-cis-retinal + H+ + NADPH + O2 -> 4-OH-13-cis-retinal + H2O + NADP+  (endoplasmic reticulum)
   Genes: CYP26A1
   Evidence: PMID 9647871

45. HMR_6692
   A2PE-H2 + FAD <-> A2PE + FADH2  (cytosol)

46. HMR_6693
   A2PE + H2O <-> H+ + N-retinylidene-N-retinylethanolamine + phosphatidate-LD-PE pool  (cytosol)

47. HMR_8710, EC 1.1.1.315
   13-cis-retinal + H+ + NADH <-> 13-cis-retinol + NAD+  (cytosol)
   Genes: RDH5

Genes: RDH11, RDH10, HSD17B6, RDH5, ADH5, CYP26A1, DAGLB, CEL, CES3, CES2, PNPLA2, RDH16, DHRS4, DHRS4L2, CYP26B1, ALDH1A1, CYP1A2, RBP2, CYP2D6, CYP3A5, CYP2E1, CYP2J2, CYP1B1, GSTM1, UGT2B10